Path2Models BMID000000140587: Peptidoglycan biosynthesis
Organism: Staphylococcus haemolyticus (strain JCSC1435)
18 reactions and 25 genes.
The model assigns no subsystems; reactions are grouped by the KEGG pathway of their KEGG reaction, so a group may be only a fragment of its pathway. Arrows are two-way because the pipeline did not curate directions.

reaction | equation | compartment | EC | gene rule | PMID
MNXR5251_i: UDP-N-acetylmuramoyl-L-alanyl-D-glutamyl-meso-2,6-diaminoheptanedioate:D-alanyl-D-alanine ligase(ADP-forming) | H(+) + UDP-N-acetylmuramoyl-L-alanyl-D-glutamyl-6-carboxy-L-lysyl-D-alanyl-D-alanine + ADP + phosphate <=> UDP-N-acetylmuramoyl-L-alanyl-D-gamma-glutamyl-meso-2,6-diaminoheptanedioate(4-) + ATP + D-alanyl-D-alanine | intracellular | 6.3.2.10, 6.3.2.15 | SH0955 or MetaCyc_GJX7_966_MONOMER | -
MNXR614_i: D-alanine:D-alanine ligase (ADP-forming) | H(+) + D-alanyl-D-alanine + ADP + phosphate <=> 2 D-alanine zwitterion + ATP | intracellular | 6.3.2.4 | SH0954 or MetaCyc_GJX7_965_MONOMER | -
MNXR56012_i: UDP-N-acetylmuramoyl-L-alanyl-D-glutamyl-L-lysine:alanyl-D-alanine ligase (ADP-forming) | H(+) + ADP + UDP-N-acetyl-alpha-D-muramoyl-L-alanyl-gamma-D-glutamyl-L-lysyl-D-alanyl-D-alanine + phosphate <=> ATP + D-alanyl-D-alanine + UDP-N-acetylmuramoyl-L-alanyl-D-gamma-glutamyl-L-lysine(3-) | intracellular | 6.3.2.10 | SH0955 | -
MNXR55972_i: UDP-N-acetylmuramoyl-L-alanyl-D-glutamate:L-lysine gamma-ligase (ADP-forming) | H(+) + ADP + UDP-N-acetylmuramoyl-L-alanyl-D-gamma-glutamyl-L-lysine(3-) + phosphate <=> ATP + L-lysinium(1+) + UDP-N-acetylmuramoyl-L-alanyl-D-glutamate(4-) | intracellular | 6.3.2.7 | SH1941 or MetaCyc_GJX7_1998_MONOMER | -
MNXR5205_i: UDP-N-acetylmuramoyl-L-alanine:D-glutamate ligase(ADP-forming) | H(+) + ADP + phosphate + UDP-N-acetylmuramoyl-L-alanyl-D-glutamate(4-) <=> UDP-N-acetylmuramoyl-L-alaninate(3-) + ATP + D-glutamate | intracellular | 6.3.2.9 | SH1732 or MetaCyc_GJX7_1786_MONOMER | -
MNXR55986_i: UDP-N-acetylmuramate:L-alanine ligase (ADP-forming) | H(+) + UDP-N-acetylmuramoyl-L-alaninate(3-) + ADP + phosphate <=> ATP + L-alanine zwitterion + UDP-N-acetyl-alpha-D-muramate | intracellular | 6.3.2.8 | SH1182 or MetaCyc_GJX7_1236_MONOMER | -
MNXR56251_i: UDP-N-acetylmuramate:NADP+ oxidoreductase | H(+) + NADH(2-) + UDP-N-acetyl-3-O-(1-carboxylatovinyl)-alpha-D-glucosamine <=> UDP-N-acetyl-alpha-D-muramate + NAD(+) | intracellular | 1.1.1.158 | SH2153 | -
MNXR55988_i: UDP-N-acetylmuramate:NADP+ oxidoreductase | H(+) + UDP-N-acetyl-3-O-(1-carboxylatovinyl)-alpha-D-glucosamine + NADPH <=> NADP(+) + UDP-N-acetyl-alpha-D-muramate | intracellular | 1.1.1.158 | SH2153 or MetaCyc_GJX7_2211_MONOMER | -
MNXR5186_i: UDP-N-acetylmuramoyl-L-alanyl-D-glutamate:(L)-meso-2,6-diaminoheptanedioate gamma-ligase (ADP-forming) | H(+) + UDP-N-acetylmuramoyl-L-alanyl-D-gamma-glutamyl-meso-2,6-diaminoheptanedioate(4-) + ADP + phosphate <=> ATP + meso-2,6-diaminopimelic acid dizwitterion + UDP-N-acetylmuramoyl-L-alanyl-D-glutamate(4-) | intracellular | 6.3.2.13 | MetaCyc_GJX7_1998_MONOMER | -
MNXR56541_i: undecaprenyl-diphosphate phosphohydrolase | H2O + Undecaprenyl diphosphate <=> H(+) + ditrans,octacis-undecaprenyl phosphate + phosphate | intracellular | 3.6.1.27 | SH2210 or MetaCyc_GJX7_2268_MONOMER | -
MNXR59903_i: UDPMurAc(oyl-L-Ala-D-gamma-Glu-L-Lys-D-Ala-D-Ala):undecaprenyl-phosphate phospho-N-acetylmuramoyl-pentapeptide-transferase | undecaprenyldiphosphonato-N-acetylmuramoyl-L-alanyl-D-gamma-glutamyl-L-lysyl-D-alanyl-D-alanine + UMP(2-) <=> UDP-N-acetyl-alpha-D-muramoyl-L-alanyl-gamma-D-glutamyl-L-lysyl-D-alanyl-D-alanine + ditrans,octacis-undecaprenyl phosphate | intracellular | 2.7.8.13 | SH1733 | -
MNXR36199_i: UDP-N-acetylmuramoyl-L-alanyl-gamma-D-glutamyl-meso-2,6-diaminopimeloyl-D-alanyl-D-alanine:undecaprenyl-phosphate phospho-N-acetylmuramoyl-pentapeptide-transferase | UDP-N-acetylmuramoyl-L-alanyl-D-glutamyl-6-carboxy-L-lysyl-D-alanyl-D-alanine + ditrans,octacis-undecaprenyl phosphate <=> N-acetylmuramoyl-L-alanyl-D-glutamyl-meso-2,6-diaminopimelyl-D-alanyl-D-alanine-diphosphoundecaprenol + UMP(2-) | intracellular | 2.7.8.13 | SH1733 or MetaCyc_GJX7_1787_MONOMER | -
MNXR55985_i: UDP-N-acetyl-D-glucosamine:undecaprenyl-diphospho-N-acetylmuramoyl-L-alanyl-gamma-D-glutamyl-meso-2,6-diaminopimeloyl-D-alanyl-D-alanine 4-beta-N-acetylglucosaminlytransferase | H(+) + N-acetylmuramoyl-L-alanyl-D-glutamyl-meso-2,6-diaminopimelyl-D-alanyl-D-alanine-diphosphoundecaprenyl-N-acetylglucosamine + UDP <=> N-acetylmuramoyl-L-alanyl-D-glutamyl-meso-2,6-diaminopimelyl-D-alanyl-D-alanine-diphosphoundecaprenol + UDP-N-acetyl-alpha-D-glucosamine(2-) | intracellular | 2.4.1.227 | SH1488 or MetaCyc_GJX7_1542_MONOMER | -
MNXR55980_i: Phosphoenolpyruvate:UDP-N-acetyl-D-glucosamine 1-carboxyvinyl-transferase | UDP-N-acetyl-alpha-D-glucosamine(2-) + phosphoenolpyruvate <=> UDP-N-acetyl-3-O-(1-carboxylatovinyl)-alpha-D-glucosamine + phosphate | intracellular | 2.5.1.7 | SH0911 or SH0935 or MetaCyc_GJX7_922_MONOMER or MetaCyc_GJX7_946_MONOMER | -
MNXR55984_i: UDP-N-acetyl-D-glucosamine:N-acetyl-alpha-D-muramyl(oyl-L-Ala-gamma-D-Glu-L-Lys-D-Ala-D-Ala)-diphosphoundecaprenol 4-beta-N-acetylglucosaminlytransferase | H(+) + undecaprenyldiphosphonato-N-acetyl-(N-acetylglucosaminyl)muramoyl-L-alanyl-gamma-D-glutamyl-L-lysyl-D-alanyl-D-alanine + UDP <=> undecaprenyldiphosphonato-N-acetylmuramoyl-L-alanyl-D-gamma-glutamyl-L-lysyl-D-alanyl-D-alanine + UDP-N-acetyl-alpha-D-glucosamine(2-) | intracellular | 2.4.1.227 | SH1488 or MetaCyc_GJX7_1542_MONOMER | -
MNXR48868_i: glycyl-tRNA:undecaprenyl-diphospho-N-acetylmuramoyl-(N-acetylglucosamine)-L-alanyl-D-isoglutaminyl-L-lysyl-D-alanyl-D-alanine N6-glycyltransferase | undecaprenyldiphospho-N-acetyl-(N-acetylglucosaminyl)muramoyl-L-alanyl-D-isoglutaminyl-L-lysyl-D-alanyl-D-alanine + glycyl-tRNA(Gly) <=> undecaprenyldiphospho-N-acetyl-(N-acetylglucosaminyl)muramoyl-L-alanyl-D-isoglutaminyl-(glycyl)-L-lysyl-D-alanyl-D-alanine + tRNA(Gly) | intracellular | 2.3.2.16 | SH0790 | -
MNXR48869_i: glycyl-tRNA:undecaprenyl-diphospho-N-acetylmuramoyl-(N-acetylglucosamine)-L-alanyl-D-isoglutaminyl-L-lysyl-(glycyl)-D-alanyl-D-alanine glycyltransferase | undecaprenyldiphospho-N-acetyl-(N-acetylglucosaminyl)muramoyl-L-alanyl-D-isoglutaminyl-(glycyl)-L-lysyl-D-alanyl-D-alanine + 2 glycyl-tRNA(Gly) <=> undecaprenyldiphospho-N-acetyl-(N-acetylglucosaminyl)muramoyl-L-alanyl-D-isoglutaminyl-(glycyl)3-L-lysyl-D-alanyl-D-alanine + 2 tRNA(Gly) | intracellular | 2.3.2.17 | SH1532 | -
MNXR48870_i: glycyl-tRNA:undecaprenyl-diphospho-N-acetylmuramoyl-(N-acetylglucosamine)-L-alanyl-D-isoglutaminyl-L-lysyl-(glycyl)3-D-alanyl-D-alanine glycyltransferase | undecaprenyldiphospho-N-acetyl-(N-acetylglucosaminyl)muramoyl-L-alanyl-D-isoglutaminyl-(glycyl)3-L-lysyl-D-alanyl-D-alanine + 2 glycyl-tRNA(Gly) <=> undecaprenyldiphospho-N-acetyl-(N-acetylglucosaminyl)muramoyl-L-alanyl-D-isoglutaminyl-(glycyl)5-L-lysyl-D-alanyl-D-alanine + 2 tRNA(Gly) | intracellular | 2.3.2.18 | SH1531 | -